Biosynthesis of cofactors - Halobacillus naozhouensis (part 1 of 2)
KEGG pathway hnz01240
Organism: Halobacillus naozhouensis (Prokaryotes > Bacteria > Bacilli > Halobacillus)
The steps and any description are KEGG's general ones. This genome's genes are matched to them by orthology.
Class: Pathway map

## Riboflavin biosynthesis, plants and bacteria, GTP => riboflavin/FMN/FAD (module M00125, complete in this genome)
1. GTP => 2,5-Diamino-6-(5-phospho-D-ribosylamino)pyrimidin-4(3H)-one. GTP + 4 H2O <=> Formate + 2,5-Diamino-6-(5-phospho-D-ribosylamino)pyrimidin-4(3H)-one + 2 Orthophosphate (R00425, EC 3.5.4.25). Catalysed by 3,4-dihydroxy 2-butanone 4-phosphate synthase / GTP cyclohydrolase II: P9989_19285.
2. 2,5-Diamino-6-(5-phospho-D-ribosylamino)pyrimidin-4(3H)-one => 5-Amino-6-(5'-phosphoribosylamino)uracil. 2,5-Diamino-6-(5-phospho-D-ribosylamino)pyrimidin-4(3H)-one + H2O <=> 5-Amino-6-(5'-phosphoribosylamino)uracil + Ammonia (R03459, EC 3.5.4.26). Catalysed by diaminohydroxyphosphoribosylaminopyrimidine deaminase / 5-amino-6-(5-phosphoribosylamino)uracil reductase: ribD (P9989_19295).
3. 5-Amino-6-(5'-phosphoribosylamino)uracil => 5-Amino-6-(5'-phospho-D-ribitylamino)uracil. 5-Amino-6-(5'-phospho-D-ribitylamino)uracil + NADP+ <=> 5-Amino-6-(5'-phosphoribosylamino)uracil + NADPH + H+ (R03458, EC 1.1.1.193). Catalysed by diaminohydroxyphosphoribosylaminopyrimidine deaminase / 5-amino-6-(5-phosphoribosylamino)uracil reductase: ribD.
4. 5-Amino-6-(5'-phospho-D-ribitylamino)uracil => 5-Amino-6-(1-D-ribitylamino)uracil. 5-Amino-6-(5'-phospho-D-ribitylamino)uracil + H2O <=> 5-Amino-6-(1-D-ribitylamino)uracil + Orthophosphate (R07280, EC 3.1.3.104). Catalysed by 5-amino-6-(5-phospho-D-ribitylamino)uracil phosphatase: P9989_07230, P9989_20555.
5. New starting compound: D-Ribulose 5-phosphate => L-3,4-Dihydroxybutan-2-one 4-phosphate. D-Ribulose 5-phosphate <=> L-3,4-Dihydroxybutan-2-one 4-phosphate + Formate (R07281, EC 4.1.99.12). Catalysed by 3,4-dihydroxy 2-butanone 4-phosphate synthase / GTP cyclohydrolase II: P9989_19285.
6. 5-Amino-6-(1-D-ribitylamino)uracil + L-3,4-Dihydroxybutan-2-one 4-phosphate => 6,7-Dimethyl-8-(D-ribityl)lumazine. 5-Amino-6-(1-D-ribitylamino)uracil + L-3,4-Dihydroxybutan-2-one 4-phosphate <=> 6,7-Dimethyl-8-(D-ribityl)lumazine + 2 H2O + Orthophosphate (R04457, EC 2.5.1.78). Catalysed by 6,7-dimethyl-8-ribityllumazine synthase: ribE (P9989_19280).
7. 6,7-Dimethyl-8-(D-ribityl)lumazine => Riboflavin. 2 6,7-Dimethyl-8-(D-ribityl)lumazine <=> Riboflavin + 5-Amino-6-(1-D-ribitylamino)uracil (R00066, EC 2.5.1.9). Catalysed by riboflavin synthase: ribE (P9989_19290).
8. Riboflavin => FMN. ATP + Riboflavin <=> ADP + FMN (R00549, EC 2.7.1.26). Catalysed by riboflavin kinase / FMN adenylyltransferase: P9989_01380, P9989_02570, P9989_02635, P9989_10630.
9. FMN => FAD. ATP + FMN <=> Diphosphate + FAD (R00161, EC 2.7.7.2). Catalysed by riboflavin kinase / FMN adenylyltransferase: P9989_01380, P9989_02570, P9989_02635, P9989_10630.

## Menaquinone biosynthesis, chorismate (+ polyprenyl-PP) => menaquinol (module M00116, complete in this genome)
1. Chorismate <=> Isochorismate (R01717, EC 5.4.4.2). Catalysed by menaquinone-specific isochorismate synthase: P9989_14385.
2. Isochorismate => 2-Succinyl-5-enolpyruvyl-6-hydroxy-3-cyclohexene-1-carboxylate. Isochorismate + 2-Oxoglutarate <=> 2-Succinyl-5-enolpyruvyl-6-hydroxy-3-cyclohexene-1-carboxylate + CO2 (R08165, EC 2.2.1.9). Catalysed by 2-succinyl-5-enolpyruvyl-6-hydroxy-3-cyclohexene-1-carboxylate synthase: menD (P9989_14380).
3. 2-Succinyl-5-enolpyruvyl-6-hydroxy-3-cyclohexene-1-carboxylate => (1R,6R)-6-Hydroxy-2-succinylcyclohexa-2,4-diene-1-carboxylate. 2-Succinyl-5-enolpyruvyl-6-hydroxy-3-cyclohexene-1-carboxylate <=> (1R,6R)-6-Hydroxy-2-succinylcyclohexa-2,4-diene-1-carboxylate + Pyruvate (R08166, EC 4.2.99.20). Catalysed by 2-succinyl-6-hydroxy-2,4-cyclohexadiene-1-carboxylate synthase: menH (P9989_14375).
4. (1R,6R)-6-Hydroxy-2-succinylcyclohexa-2,4-diene-1-carboxylate => 2-Succinylbenzoate. 2-Succinylbenzoate + H2O <=> (1R,6R)-6-Hydroxy-2-succinylcyclohexa-2,4-diene-1-carboxylate (R04031, EC 4.2.1.113). Catalysed by o-succinylbenzoate synthase: menC (P9989_14360).
5. 2-Succinylbenzoate => 2-Succinylbenzoyl-CoA. ATP + 2-Succinylbenzoate + CoA <=> AMP + Diphosphate + 2-Succinylbenzoyl-CoA (R04030, EC 6.2.1.26). Catalysed by o-succinylbenzoate---CoA ligase: P9989_14365.
6. 2-Succinylbenzoyl-CoA => 1,4-Dihydroxy-2-naphthoyl-CoA. 2-Succinylbenzoyl-CoA <=> 1,4-Dihydroxy-2-naphthoyl-CoA + H2O (R07263, EC 4.1.3.36). Catalysed by naphthoate synthase: menB (P9989_14370).
7. 1,4-Dihydroxy-2-naphthoyl-CoA => 1,4-Dihydroxy-2-naphthoate. 1,4-Dihydroxy-2-naphthoyl-CoA + H2O <=> 1,4-Dihydroxy-2-naphthoate + CoA (R07262, EC 3.1.2.28). Catalysed by 1,4-dihydroxy-2-naphthoyl-CoA hydrolase: P9989_14395.
8. 1,4-Dihydroxy-2-naphthoate + all-trans-Polyprenyl diphosphate => Demethylmenaquinol. all-trans-Polyprenyl diphosphate + 1,4-Dihydroxy-2-naphthoate <=> Demethylmenaquinol + Diphosphate + CO2 (R10757, EC 2.5.1.74). Catalysed by 1,4-dihydroxy-2-naphthoate polyprenyltransferase: P9989_14390.
9. Demethylmenaquinol => Menaquinol. Demethylmenaquinol + S-Adenosyl-L-methionine <=> Menaquinol + S-Adenosyl-L-homocysteine (R09736, EC 2.1.1.163). Catalysed by demethylmenaquinone methyltransferase / 2-methoxy-6-polyprenyl-1,4-benzoquinol methylase: P9989_11865.

## Heme biosynthesis, bacteria, glutamyl-tRNA => coproporphyrin III => heme (module M00926, complete in this genome)
1. L-Glutamyl-tRNA(Glu) => (S)-4-Amino-5-oxopentanoate. L-Glutamyl-tRNA(Glu) + NADPH + H+ <=> (S)-4-Amino-5-oxopentanoate + tRNA(Glu) + NADP+ (R04109, EC 1.2.1.70). Catalysed by glutamyl-tRNA reductase: hemA (P9989_13495).
2. (S)-4-Amino-5-oxopentanoate => 5-Aminolevulinate. 5-Aminolevulinate <=> (S)-4-Amino-5-oxopentanoate (R02272, EC 5.4.3.8). Catalysed by glutamate-1-semialdehyde 2,1-aminomutase: P9989_05940, P9989_07920, hemL (P9989_13470).
3. 5-Aminolevulinate => Porphobilinogen. 2 5-Aminolevulinate <=> Porphobilinogen + 2 H2O (R00036, EC 4.2.1.24). Catalysed by porphobilinogen synthase: hemB (P9989_13475).
4. Porphobilinogen => Hydroxymethylbilane. 4 Porphobilinogen + H2O <=> Hydroxymethylbilane + 4 Ammonia (R00084, EC 2.5.1.61). Catalysed by hydroxymethylbilane synthase: hemC (P9989_13485).
5. Hydroxymethylbilane => Uroporphyrinogen III. Hydroxymethylbilane <=> Uroporphyrinogen III + H2O (R03165, EC 4.2.1.75). Catalysed by uroporphyrinogen-III synthase: P9989_13480, P9989_13600.
6. Uroporphyrinogen III => Coproporphyrinogen III. Uroporphyrinogen III <=> Coproporphyrinogen III + 4 CO2 (R03197, EC 4.1.1.37). Catalysed by uroporphyrinogen decarboxylase: hemE (P9989_06945).
7. Coproporphyrinogen III => Coproporphyrin III. Coproporphyrinogen III + 3 Oxygen <=> Coproporphyrin III + 3 Hydrogen peroxide (R04178, EC 1.3.3.15). Catalysed by protoporphyrinogen/coproporphyrinogen III oxidase: hemY (P9989_06955).
8. Coproporphyrin III => Fe-coproporphyrin III. Fe-coproporphyrin III + 2 H+ <=> Coproporphyrin III + Fe2+ (R11329, EC 4.99.1.9). Catalysed by protoporphyrin/coproporphyrin ferrochelatase: hemH (P9989_06950).
9. Fe-coproporphyrin III => Heme. Fe-coproporphyrin III + 2 Hydrogen peroxide <=> Heme + 2 CO2 + 4 H2O (R11522, EC 1.3.98.5). Catalysed by hydrogen peroxide-dependent heme synthase: P9989_19120.

## Siroheme biosynthesis, glutamyl-tRNA => siroheme (module M00846, complete in this genome)
1. L-Glutamyl-tRNA(Glu) => (S)-4-Amino-5-oxopentanoate. Reaction R04109 (hemA), as in step 1 of module M00926.
2. (S)-4-Amino-5-oxopentanoate => 5-Aminolevulinate. Reaction R02272 (P9989_05940, P9989_07920, hemL), as in step 2 of module M00926.
3. 5-Aminolevulinate => Porphobilinogen. Reaction R00036 (hemB), as in step 3 of module M00926.
4. Porphobilinogen => Hydroxymethylbilane. Reaction R00084 (hemC), as in step 4 of module M00926.
5. Hydroxymethylbilane => Uroporphyrinogen III. Reaction R03165 (P9989_13480, P9989_13600), as in step 5 of module M00926.
6. Uroporphyrinogen III => Precorrin 2. 2 S-Adenosyl-L-methionine + Uroporphyrinogen III <=> 2 S-Adenosyl-L-homocysteine + Precorrin 2 (R03194, EC 2.1.1.107). Catalysed by uroporphyrin-III C-methyltransferase: cobA (P9989_13610).
7. Precorrin 2 => Sirohydrochlorin. Precorrin 2 + NAD+ <=> Sirohydrochlorin + NADH + H+ (R03947, EC 1.3.1.76). Catalysed by precorrin-2 dehydrogenase: P9989_13555.
8. Sirohydrochlorin => Siroheme. Siroheme + 2 H+ <=> Fe2+ + Sirohydrochlorin (R02864, EC 4.99.1.4). Catalysed by sirohydrochlorin ferrochelatase: P9989_13605.

## Tetrahydrofolate biosynthesis, GTP => THF (module M00126, complete in this genome)
1. GTP => Formamidopyrimidine nucleoside triphosphate. GTP + H2O <=> Formamidopyrimidine nucleoside triphosphate (R00428, EC 3.5.4.16). Catalysed by GTP cyclohydrolase IB: folE2 (P9989_11165).
2. Formamidopyrimidine nucleoside triphosphate => 2,5-Diaminopyrimidine nucleoside triphosphate. Formamidopyrimidine nucleoside triphosphate + H2O <=> 2,5-Diaminopyrimidine nucleoside triphosphate + Formate (R05046, EC 3.5.4.16). Catalysed by GTP cyclohydrolase IB: folE2.
3. 2,5-Diaminopyrimidine nucleoside triphosphate <=> 2,5-Diamino-6-(5'-triphosphoryl-3',4'-trihydroxy-2'-oxopentyl)-amino-4-oxopyrimidine (R05048, EC 3.5.4.16). Catalysed by GTP cyclohydrolase IB: folE2.
4. 2,5-Diamino-6-(5'-triphosphoryl-3',4'-trihydroxy-2'-oxopentyl)-amino-4-oxopyrimidine => 7,8-Dihydroneopterin 3'-triphosphate. 7,8-Dihydroneopterin 3'-triphosphate + H2O <=> 2,5-Diamino-6-(5'-triphosphoryl-3',4'-trihydroxy-2'-oxopentyl)-amino-4-oxopyrimidine (R04639, EC 3.5.4.16). Catalysed by GTP cyclohydrolase IB: folE2.
5. 7,8-Dihydroneopterin 3'-triphosphate => Dihydroneopterin phosphate. Reaction R04638. No gene is listed for this step.
6. Dihydroneopterin phosphate => 7,8-Dihydroneopterin. Reaction R04621. No gene is listed for this step.
* Alternative to steps 5-6: 7,8-Dihydroneopterin 3'-triphosphate => 7,8-Dihydroneopterin. 7,8-Dihydroneopterin 3'-triphosphate + 3 H2O <=> 7,8-Dihydroneopterin + 3 Orthophosphate (R04620, EC 3.1.3.1). Catalysed by alkaline phosphatase: P9989_17785, P9989_20895; alkaline phosphatase D: P9989_01260, P9989_03510, P9989_15155.
7. 7,8-Dihydroneopterin => 6-(Hydroxymethyl)-7,8-dihydropterin. 7,8-Dihydroneopterin <=> Glycolaldehyde + 6-(Hydroxymethyl)-7,8-dihydropterin (R03504, EC 4.1.2.25). Catalysed by 7,8-dihydroneopterin aldolase/epimerase/oxygenase: folB (P9989_00605).
8. 6-(Hydroxymethyl)-7,8-dihydropterin => 6-Hydroxymethyl-7,8-dihydropterin diphosphate. ATP + 6-(Hydroxymethyl)-7,8-dihydropterin <=> AMP + 6-Hydroxymethyl-7,8-dihydropterin diphosphate (R03503, EC 2.7.6.3). Catalysed by 2-amino-4-hydroxy-6-hydroxymethyldihydropteridine diphosphokinase: folK (P9989_00610).
9. From the product of step 7: 6-(Hydroxymethyl)-7,8-dihydropterin => Dihydropteroate. 6-(Hydroxymethyl)-7,8-dihydropterin + 4-Aminobenzoate <=> Dihydropteroate + H2O (R03066, EC 2.5.1.15). Catalysed by dihydropteroate synthase: folP (P9989_00600).
10. From the product of step 8: 6-Hydroxymethyl-7,8-dihydropterin diphosphate => Dihydropteroate. 6-Hydroxymethyl-7,8-dihydropterin diphosphate + 4-Aminobenzoate <=> Diphosphate + Dihydropteroate (R03067, EC 2.5.1.15). Catalysed by dihydropteroate synthase: folP.
11. Dihydropteroate => Dihydrofolate. ATP + Dihydropteroate + L-Glutamate <=> ADP + Orthophosphate + Dihydrofolate (R02237, EC 6.3.2.12, 6.3.2.17). Catalysed by dihydrofolate synthase / folylpolyglutamate synthase: P9989_13450.
12. Dihydrofolate <=> Tetrahydrofolate. Tetrahydrofolate + NAD+ <=> Dihydrofolate + NADH + H+ (R00936, EC 1.5.1.3). Catalysed by dihydrofolate reductase: P9989_11550. Alternatively: Tetrahydrofolate + NADP+ <=> Dihydrofolate + NADPH + H+ (R00939, EC 1.5.1.3). Catalysed by dihydrofolate reductase: P9989_11550.

## NAD biosynthesis, aspartate => quinolinate => NAD (module M00115, complete in this genome)
1. L-Aspartate => Iminoaspartate. L-Aspartate + Oxygen <=> Iminoaspartate + Hydrogen peroxide (R00481, EC 1.4.3.16). Catalysed by L-aspartate oxidase: nadB (P9989_16145). Alternatively: L-Aspartate + NAD+ <=> Iminoaspartate + NADH + H+ (R07410, EC 1.4.1.21). Catalysed by aspartate dehydrogenase: P9989_04225. Alternatively: L-Aspartate + NADP+ <=> Iminoaspartate + NADPH + H+ (R07407, EC 1.4.1.21). Catalysed by aspartate dehydrogenase: P9989_04225.
2. Iminoaspartate => Quinolinate. Quinolinate + 2 H2O + Orthophosphate <=> Iminoaspartate + Glycerone phosphate (R04292, EC 2.5.1.72). Catalysed by quinolinate synthase: nadA (P9989_16135).
3. Quinolinate => Nicotinate D-ribonucleotide. Nicotinate D-ribonucleotide + Diphosphate + CO2 <=> Quinolinate + 5-Phospho-alpha-D-ribose 1-diphosphate (R03348, EC 2.4.2.19). Catalysed by nicotinate-nucleotide pyrophosphorylase (carboxylating): nadC (P9989_16140).
4. Nicotinate D-ribonucleotide => Deamino-NAD+. ATP + Nicotinate D-ribonucleotide <=> Diphosphate + Deamino-NAD+ (R03005, EC 2.7.7.18). Catalysed by nicotinate-nucleotide adenylyltransferase: P9989_13045.
5. Deamino-NAD+ => NAD+. ATP + Deamino-NAD+ + Ammonia <=> AMP + Diphosphate + NAD+ (R00189, EC 6.3.1.5). Catalysed by NAD+ synthase: nadE (P9989_05525), nadE (P9989_13335).

## Pyrimidine ribonucleotide biosynthesis, UMP => UDP/UTP,CDP/CTP (module M00052, complete in this genome)
1. UMP <=> UDP. ATP + UMP <=> ADP + UDP (R00158, EC 2.7.4.22). Catalysed by uridylate kinase: pyrH (P9989_10550).
2. UDP <=> UTP. ATP + UDP <=> ADP + UTP (R00156, EC 2.7.4.6). Catalysed by nucleoside-diphosphate kinase: ndk (P9989_11855).
3. UTP => CTP. ATP + UTP + Ammonia <=> ADP + Orthophosphate + CTP (R00571, EC 6.3.4.2). Catalysed by CTP synthase: P9989_18840. Alternatively: ATP + UTP + L-Glutamine + H2O <=> ADP + Orthophosphate + CTP + L-Glutamate (R00573, EC 6.3.4.2). Catalysed by CTP synthase: P9989_18840.
4. CTP <=> CDP. ATP + CDP <=> ADP + CTP (R00570, EC 2.7.4.6). Catalysed by nucleoside-diphosphate kinase: ndk.

## Pantothenate biosynthesis, valine/L-aspartate => pantothenate (module M00119, complete in this genome)
1. L-Valine <=> 3-Methyl-2-oxobutanoic acid. L-Valine + 2-Oxoglutarate <=> 3-Methyl-2-oxobutanoic acid + L-Glutamate (R01214, EC 2.6.1.42). Catalysed by branched-chain amino acid aminotransferase: P9989_03430, ilvE (P9989_07985).
2. 3-Methyl-2-oxobutanoic acid => 2-Dehydropantoate. 5,10-Methylenetetrahydrofolate + 3-Methyl-2-oxobutanoic acid + H2O <=> Tetrahydrofolate + 2-Dehydropantoate (R01226, EC 2.1.2.11). Catalysed by 3-methyl-2-oxobutanoate hydroxymethyltransferase: panB (P9989_11730).
3. 2-Dehydropantoate => (R)-Pantoate. (R)-Pantoate + NADP+ <=> 2-Dehydropantoate + NADPH + H+ (R02472, EC 1.1.1.169). Catalysed by 2-dehydropantoate 2-reductase: P9989_05290, P9989_09865, P9989_16655.
4. New starting compound: L-Aspartate => beta-Alanine. L-Aspartate <=> beta-Alanine + CO2 (R00489, EC 4.1.1.11). Catalysed by aspartate 1-decarboxylase: P9989_11720.
5. (R)-Pantoate + beta-Alanine => Pantothenate. ATP + (R)-Pantoate + beta-Alanine <=> AMP + Diphosphate + Pantothenate (R02473, EC 6.3.2.1). Catalysed by pantoate--beta-alanine ligase: panC (P9989_11725).

## Coenzyme A biosynthesis, pantothenate => CoA (module M00120, complete in this genome)
1. Pantothenate => D-4'-Phosphopantothenate. ATP + Pantothenate <=> ADP + D-4'-Phosphopantothenate (R03018, EC 2.7.1.33). Catalysed by type III pantothenate kinase: P9989_00585.
2. D-4'-Phosphopantothenate => (R)-4'-Phosphopantothenoyl-L-cysteine. CTP + D-4'-Phosphopantothenate + L-Cysteine <=> CMP + Diphosphate + (R)-4'-Phosphopantothenoyl-L-cysteine (R04231, EC 6.3.2.5). Catalysed by phosphopantothenoylcysteine decarboxylase / phosphopantothenate---cysteine ligase: coaBC (P9989_10140).
3. (R)-4'-Phosphopantothenoyl-L-cysteine => Pantetheine 4'-phosphate. (R)-4'-Phosphopantothenoyl-L-cysteine <=> Pantetheine 4'-phosphate + CO2 (R03269, EC 4.1.1.36). Catalysed by phosphopantothenoylcysteine decarboxylase / phosphopantothenate---cysteine ligase: coaBC.
4. Pantetheine 4'-phosphate => Dephospho-CoA. ATP + Pantetheine 4'-phosphate <=> Diphosphate + Dephospho-CoA (R03035, EC 2.7.7.3). Catalysed by pantetheine-phosphate adenylyltransferase: coaD (P9989_09815).
5. Dephospho-CoA => CoA. ATP + Dephospho-CoA <=> ADP + CoA (R00130, EC 2.7.1.24). Catalysed by dephospho-CoA kinase: coaE (P9989_13855).

## Molybdenum cofactor biosynthesis, GTP => molybdenum cofactor (module M00880, complete in this genome)
1. GTP => (8S)-3',8-Cyclo-7,8-dihydroguanosine 5'-triphosphate. GTP + S-Adenosyl-L-methionine + Reduced acceptor <=> (8S)-3',8-Cyclo-7,8-dihydroguanosine 5'-triphosphate + 5'-Deoxyadenosine + L-Methionine + Acceptor (R09394, EC 4.1.99.22). Catalysed by GTP 3',8-cyclase: moaA (P9989_09345).
2. (8S)-3',8-Cyclo-7,8-dihydroguanosine 5'-triphosphate => Precursor Z. (8S)-3',8-Cyclo-7,8-dihydroguanosine 5'-triphosphate + H2O <=> Precursor Z + Diphosphate (R11372, EC 4.6.1.17). Catalysed by cyclic pyranopterin monophosphate synthase: moaC (P9989_02465).
3. Precursor Z => Molybdopterin. Precursor Z + 2 Thiocarboxy-[sulfur-carrier protein] <=> Molybdopterin + 2 Sulfur-carrier protein (R09395, EC 2.8.1.12). Catalysed by molybdopterin synthase catalytic subunit: P9989_07250.
4. Molybdopterin => Adenylated molybdopterin. ATP + Molybdopterin <=> Diphosphate + Adenylated molybdopterin (R09726, EC 2.7.7.75). Catalysed by molybdopterin adenylyltransferase: P9989_14020.
5. Adenylated molybdopterin => Molybdoenzyme molybdenum cofactor. Adenylated molybdopterin + Molybdate <=> Molybdoenzyme molybdenum cofactor + AMP + H2O (R09735, EC 2.10.1.1). Catalysed by molybdopterin molybdotransferase: P9989_09340.

## Adenine ribonucleotide biosynthesis, IMP => ADP,ATP (module M00049, complete in this genome)
1. IMP => N6-(1,2-Dicarboxyethyl)-AMP. GTP + IMP + L-Aspartate <=> GDP + Orthophosphate + N6-(1,2-Dicarboxyethyl)-AMP (R01135, EC 6.3.4.4). Catalysed by adenylosuccinate synthase: P9989_21245.
2. N6-(1,2-Dicarboxyethyl)-AMP => AMP. N6-(1,2-Dicarboxyethyl)-AMP <=> Fumarate + AMP (R01083, EC 4.3.2.2). Catalysed by adenylosuccinate lyase: purB (P9989_02990).
3. AMP => ADP. ATP + AMP <=> 2 ADP (R00127, EC 2.7.4.3). Catalysed by adenylate kinase: P9989_00970.
4. ADP => ATP. ATP + NDP <=> ADP + Nucleoside triphosphate (R00331, EC 2.7.4.6). Catalysed by nucleoside-diphosphate kinase: ndk.

## C1-unit interconversion, prokaryotes (module M00140, complete in this genome)
1. Tetrahydrofolate => 5,10-Methylenetetrahydrofolate. 5,10-Methylenetetrahydrofolate + Glycine + H2O <=> Tetrahydrofolate + L-Serine (R00945, EC 2.1.2.1). Catalysed by glycine hydroxymethyltransferase: glyA (P9989_18745).
2. 5,10-Methylenetetrahydrofolate <=> 5,10-Methenyltetrahydrofolate. 5,10-Methylenetetrahydrofolate + NADP+ <=> 5,10-Methenyltetrahydrofolate + NADPH (R01220, EC 1.5.1.5). Catalysed by methylenetetrahydrofolate dehydrogenase (NADP+) / methenyltetrahydrofolate cyclohydrolase: folD (P9989_12455).
3. 5,10-Methenyltetrahydrofolate <=> 10-Formyltetrahydrofolate. 5,10-Methenyltetrahydrofolate + H2O <=> 10-Formyltetrahydrofolate + H+ (R01655, EC 3.5.4.9). Catalysed by methylenetetrahydrofolate dehydrogenase (NADP+) / methenyltetrahydrofolate cyclohydrolase: folD.
4. 10-Formyltetrahydrofolate => Tetrahydrofolate. Tetrahydrofolate + Formate + ATP <=> ADP + Orthophosphate + 10-Formyltetrahydrofolate (R00943, EC 6.3.4.3). Catalysed by formate--tetrahydrofolate ligase: P9989_11570.

## Lipoic acid biosynthesis, animals and bacteria, octanoyl-ACP => dihydrolipoyl-H => dihydrolipoyl-E2 (module M00883, complete in this genome)
1. Octanoyl-[acp] => [Glycine cleavage system H]-N6-octanoyl-L-lysine. Octanoyl-[acp] + Glycine cleavage system H <=> [Glycine cleavage system H]-N6-octanoyl-L-lysine + Acyl-carrier protein (R12428, EC 2.3.1.181). Catalysed by lipoyl(octanoyl) transferase: P9989_06235.
2. [Glycine cleavage system H]-N6-octanoyl-L-lysine => Dihydrolipoylprotein. [Glycine cleavage system H]-N6-octanoyl-L-lysine + [Fe-S] cluster scaffold protein carrying a [4Fe-4S]2+ cluster + 2 S-Adenosyl-L-methionine + 2 Reduced [2Fe-2S] ferredoxin + 8 H+ <=> Dihydrolipoylprotein + [Fe-S] cluster scaffold protein + 2 Hydrogen sulfide + 4 Fe2+ + 2 L-Methionine + 2 5'-Deoxyadenosine + 2 Oxidized [2Fe-2S] ferredoxin (R12424, EC 2.8.1.8). Catalysed by lipoyl synthase: lipA (P9989_06230).
3. Dihydrolipoylprotein => Enzyme N6-(dihydrolipoyl)lysine. Dihydrolipoylprotein + Lipoyl-carrier protein E2 <=> Glycine cleavage system H + Enzyme N6-(dihydrolipoyl)lysine (R12432, EC 2.3.1.204). Catalysed by lipoyl-[GcvH]:protein N-lipoyltransferase: P9989_19075.

## Heme biosynthesis, plants and bacteria, glutamate => heme (module M00121, partly present)
1. L-Glutamate => L-Glutamyl-tRNA(Glu). tRNA(Glu) + L-Glutamate + ATP <=> L-Glutamyl-tRNA(Glu) + Diphosphate + AMP (R05578, EC 6.1.1.24). Catalysed by nondiscriminating glutamyl-tRNA synthetase: gltX (P9989_00745).
2. L-Glutamyl-tRNA(Glu) => (S)-4-Amino-5-oxopentanoate. Reaction R04109 (hemA), as in step 1 of module M00926.
3. (S)-4-Amino-5-oxopentanoate => 5-Aminolevulinate. Reaction R02272 (P9989_05940, P9989_07920, hemL), as in step 2 of module M00926.
4. 5-Aminolevulinate => Porphobilinogen. Reaction R00036 (hemB), as in step 3 of module M00926.
5. Porphobilinogen => Hydroxymethylbilane. Reaction R00084 (hemC), as in step 4 of module M00926.
6. Hydroxymethylbilane => Uroporphyrinogen III. Reaction R03165 (P9989_13480, P9989_13600), as in step 5 of module M00926.
7. Uroporphyrinogen III => Coproporphyrinogen III. Reaction R03197 (hemE), as in step 6 of module M00926.
8. Coproporphyrinogen III => Protoporphyrinogen IX. Reaction R03220 or R06895. No gene is listed for this step.
9. Protoporphyrinogen IX => Protoporphyrin. Protoporphyrinogen IX + 3 Oxygen <=> Protoporphyrin + 3 Hydrogen peroxide (R03222, EC 1.3.3.4). Catalysed by protoporphyrinogen/coproporphyrinogen III oxidase: hemY.
